One subsystem of AGORA2 Escherichia coli KTE17, a genome-scale metabolic model of Escherichia coli KTE17, version 2.01: 9 reactions and 12 genes.

1. Ferrochelatase, Cytosol
   Fe2+ + Protoporphyrin → 2 H+ + Protoheme  (cytosol)
   Genes: WE1_RS17495

2. Heme O synthase, EC 2.5.1.-
   Farnesyl diphosphate + H2O + Protoheme → Heme O + Diphosphate  (cytosol)
   Genes: WE1_RS17725

3. glutamate-1-semialdehyde aminotransferase, EC 5.4.3.8
   L-Glutamate 1-semialdehyde ⇌ 5-Amino-4-oxopentanoate  (cytosol)
   Genes: WE1_RS18895

4. Porphobilinogen Synthase, EC 4.2.1.24
   2 5-Amino-4-oxopentanoate → 2 H2O + H+ + Porphobilinogen  (cytosol)
   Genes: WE1_RS17990 or WP_000444012.1

5. Hydroxymethylbilane Synthase, EC 2.5.1.61, 4.3.1.8
   H2O + 4 Porphobilinogen → Hydroxymethylbilane + 4 Ammonium  (cytosol)
   Genes: WE1_RS01410

6. Uroporphyrinogen-Iii Synthase, EC 4.2.1.75
   Hydroxymethylbilane → H2O + Uroporphyrinogen III  (cytosol)
   Genes: (WP_000026072.1 or WE1_RS01415) or (WE1_RS18070 or WP_001524142.1)

7. Uroporphyrinogen Decarboxylase (Uroporphyrinogen Iii), EC 4.1.1.37
   4 H+ + Uroporphyrinogen III → 4 CO2 + Coproporphyrinogen III  (cytosol)
   Genes: WE1_RS21845

8. Coproporphyrinogen Oxidase (O2 Required), EC 1.3.3.3
   Coproporphyrinogen III + 2 H+ + O2 → 2 CO2 + 2 H2O + Protoporphyrinogen IX  (cytosol)
   Genes: WE1_RS08185

9. uroporphyrinogen decarboxylase (uroporphyrinogen I), EC 4.1.1.37
   UroporphyrinogenI + 4 H+ → 4 CO2 + Coproporphyrinogen I  (cytosol)
   Genes: WE1_RS21845

Subsystem: Heme synthesis